One subsystem of 32022.895 (emmamglass/PATHGENN), a genome-scale metabolic model of Campylobacter jejuni subsp. jejuni: 6 reactions and 7 genes.
The model file names no subsystems; reactions are grouped by the subsystem or pathway that their identifiers have in BiGG, VMH, KEGG or MetaCyc, so a group may be only a fragment of its pathway.
Identifiers like cje:Cj0855 are KEGG genes, often of other species, which seem to stand in for this genome's matching genes.

1. Methenyltetrahydrofolate Cyclohydrolase, EC 3.5.4.9
   10-Formyltetrahydrofolate + H+ <-> 5-10-Methenyltetrahydrofolate + H2O  (cytosol)
   Genes: cje:Cj0855 or pbk:Back11_04660

2. Methylenetetrahydrofolate Dehydrogenase (Nadp+), EC 1.5.1.5
   NADPH + 5-10-Methenyltetrahydrofolate <-> 5-10-Methylenetetrahydrofolate + NADP  (cytosol)
   Genes: cje:Cj0855 or pbk:Back11_04660

3. 5-Methyltetrahydrofolate:Nad+ Oxidoreductase, EC 1.5.1.20
   NADH + H+ + 5-10-Methylenetetrahydrofolate <-> 5-Methyltetrahydrofolate + NAD  (cytosol)
   Genes: cje:Cj1202 or bbar:RHAL1_02630

4. 5,10-methylenetetrahydrofolate reductase (FADH)-(NADP), EC 1.5.1.20
   NADPH + H+ + 5-10-Methylenetetrahydrofolate <-> NADP + 5-Methyltetrahydrofolate  (cytosol)
   Genes: cje:Cj1202 or bbar:RHAL1_02630

5. N2-Formyl-N1-(5-phospho-D-ribosyl)glycinamide formyltransferase, EC 2.1.2.2
   2 H+ + Tetrahydrofolate + N-Formyl-GAR <-> H2O + 5-10-Methenyltetrahydrofolate + GAR  (cytosol)
   Genes: cji:CJSA_0177

6. 10-Formyltetrahydrofolate:L-methionyl-tRNA N-formyltransferase, EC 2.1.2.9
   L-Methionyl-tRNA + 10-Formyltetrahydrofolate <-> Tetrahydrofolate + N-Formylmethionyl-tRNA + H+  (cytosol)
   Genes: cjs:CJS3_0097 or exm:U719_10860

Genes: cje:Cj0855, pbk:Back11_04660, cjs:CJS3_0097, exm:U719_10860, cje:Cj1202, bbar:RHAL1_02630, cji:CJSA_0177

Subsystem: One carbon pool by folate